Phenylalanine, tyrosine and tryptophan biosynthesis in Lactiplantibacillus plantarum
Subsystem of Lactobacillus plantarum strain LL441 (Tjmoutinho/Lactobacillus), a genome-scale metabolic model of Lactiplantibacillus plantarum. It holds 16 reactions and 14 genes.
The model file names no subsystems; reactions are grouped by the subsystem or pathway that their identifiers have in BiGG, VMH, KEGG or MetaCyc, so a group may be only a fragment of its pathway.

1. ATP:shikimate 3-phosphotransferase, EC 2.7.1.71
   ATP + Shikimate <=> ADP + H+ + 3-phosphoshikimate  (cytosol)
   Genes: 1590_._309_._peg_._1282

2. Phosphoenolpyruvate:3-phosphoshikimate 5-O-(1-carboxyvinyl)-transferase, EC 2.5.1.19
   Phosphoenolpyruvate + 3-phosphoshikimate => Phosphate + 5-O--1-Carboxyvinyl-3-phosphoshikimate  (cytosol)

3. 5-O-(1-Carboxyvinyl)-3-phosphoshikimate phosphate-lyase (chorismate-forming), EC 4.2.3.5
   5-O--1-Carboxyvinyl-3-phosphoshikimate => Phosphate + Chorismate  (cytosol)
   Genes: 1590_._309_._peg_._1286 or 1590_._309_._peg_._1287

4. Chorismate pyruvate-lyase (amino-accepting), EC 4.1.3.27
   L-Glutamine + Chorismate => Pyruvate + L-Glutamate + H+ + Anthranilate  (cytosol)
   Genes: 1590_._309_._peg_._3043

5. N-(5-Phospho-D-ribosyl)anthranilate:pyrophosphate phosphoribosyl-transferase, EC 2.4.2.18
   Anthranilate + PRPP => PPi + H+ + N-5-phosphoribosyl-anthranilate  (cytosol)
   Genes: 1590_._309_._peg_._3041

6. N-(5-Phospho-beta-D-ribosyl)anthranilate ketol-isomerase, EC 5.3.1.24
   N-5-phosphoribosyl-anthranilate <=> 1-(2-carboxyphenylamino)-1-deoxyribulose 5-phosphate  (cytosol)
   Genes: 1590_._309_._peg_._3039

7. 1-(2-Carboxyphenylamino)-1-deoxy-D-ribulose-5-phosphate carboxy-lyase(cyclizing), EC 4.1.1.48
   H+ + 1-(2-carboxyphenylamino)-1-deoxyribulose 5-phosphate => H2O + CO2 + Indoleglycerol phosphate  (cytosol)
   Genes: 1590_._309_._peg_._3040

8. (1S,2R)-1-C-(indol-3-yl)glycerol 3-phosphate D-glyceraldehyde-3-phosphate-lyase, EC 4.1.2.8, 4.2.1.20
   Indoleglycerol phosphate <=> Glyceraldehyde3-phosphate + indol  (cytosol)
   Genes: 1590_._309_._peg_._3037 and 1590_._309_._peg_._3038

9. L-serine hydro-lyase (adding indole; L-tryptophan-forming), EC 4.2.1.122, 4.2.1.20
   L-Serine + indol => H2O + L-Tryptophan  (cytosol)
   Genes: 1590_._309_._peg_._3037 and 1590_._309_._peg_._3038

10. chorismate pyruvate-lyase (amino-accepting; anthranilate-forming), EC 4.1.3.27
   NH3 + Chorismate => H2O + Pyruvate + H+ + Anthranilate  (cytosol)
   Genes: 1590_._309_._peg_._3043

11. Prephenate:NAD+ oxidoreductase(decarboxylating), EC 1.3.1.12
   NAD + Prephenate => NADH + CO2 + p-hydroxyphenylpyruvate  (cytosol)
   Genes: 1590_._309_._peg_._1283

12. Prephenate:NADP+ oxidoreductase(decarboxylating), EC 1.3.1.13
   NADP + Prephenate => NADPH + CO2 + p-hydroxyphenylpyruvate  (cytosol)
   Genes: 1590_._309_._peg_._1283

13. Shikimate:NADP+ 3-oxidoreductase, EC 1.1.1.25, 1.1.1.282
   NADP + Shikimate <=> NADPH + H+ + 3-Dehydroshikimate  (cytosol)
   Genes: 1590_._309_._peg_._3166

14. Phosphoenolpyruvate:D-erythrose-4-phosphate C-(1-carboxyvinyl)transferase (phosphate hydrolysing, 2-carboxy-2-oxoethyl-forming), EC 2.5.1.54, 4.1.2.15
   H2O + Phosphoenolpyruvate + D-Erythrose4-phosphate => Phosphate + DAHP  (cytosol)
   Genes: 1590_._309_._peg_._1552

15. 2-Dehydro-3-deoxy-D-arabino-heptonate 7-phosphate phosphate-lyase (cyclyzing), EC 4.2.3.4
   DAHP => Phosphate + 5-Dehydroquinate  (cytosol)
   Genes: 1590_._309_._peg_._1551

16. 3-Dehydroquinate hydro-lyase, EC 4.2.1.10
   5-Dehydroquinate => H2O + 3-Dehydroshikimate  (cytosol)
   Genes: 1590_._309_._peg_._3164

Genes: 1590_._309_._peg_._3037, 1590_._309_._peg_._3038, 1590_._309_._peg_._1282, 1590_._309_._peg_._1283, 1590_._309_._peg_._1551, 1590_._309_._peg_._3043, 1590_._309_._peg_._3166, 1590_._309_._peg_._1286, 1590_._309_._peg_._1287, 1590_._309_._peg_._3039, 1590_._309_._peg_._3041, 1590_._309_._peg_._3164, 1590_._309_._peg_._1552, 1590_._309_._peg_._3040